Model Exported from COBRA Toolbox (davinsaviro/21soilGEMs): Polyketide sugar unit biosynthesis
Organism: an organism or community that the file does not name
15 reactions and 20 genes.

- D-Glucose 1-phosphate + dTTP <=> Diphosphate + dTDP-glucose in the cytoplasm. dTTP:alpha-D-glucose-1-phosphate thymidylyltransferase, encoded by Cau_ji_chr_4487 or Cau_ji_chr_1315. Included by getKEGGModelForOrganism (using HMMs)
- dTDP-glucose <=> H2O + dTDP-4-oxo-6-deoxy-D-glucose in the cytoplasm. dTDPglucose 4,6-hydro-lyase, encoded by Cau_ji_chr_4486. Included by getKEGGModelForOrganism (using HMMs)
- 2-Oxoglutarate + dTDP-4-amino-4,6-dideoxy-D-glucose <=> L-Glutamate + dTDP-4-oxo-6-deoxy-D-glucose in the cytoplasm. dTDP-4-amino-4,6-dideoxy-D-glucose:2-oxoglutarate aminotransferase, encoded by Cau_ji_chr_1636 or Cau_ji_pla_0424 or Cau_ji_chr_0137. Included by getKEGGModelForOrganism (using HMMs)
- L-Glutamate + 3,6-Dideoxy-3-oxo-dTDP-D-glucose <=> 2-Oxoglutarate + dTDP-3-amino-3,6-dideoxy-D-glucose in the cytoplasm. dTDP-3-amino-3,6-dideoxy-alpha-D-glucopyranose:2-oxoglutarate aminotransferase, encoded by Cau_ji_chr_4410 or Cau_ji_chr_4471. Included by getKEGGModelForOrganism (using HMMs)
- L-Glutamate + dTDP-3-oxo-4,6-dideoxy-D-glucose <=> 2-Oxoglutarate + dTDP-3-amino-3,4,6-trideoxy-D-glucose in the cytoplasm. dTDP-3-amino-3,4,6-trideoxy-D-glucose:2-oxoglutarate aminotransferase, encoded by Cau_ji_chr_4471. Included by getKEGGModelForOrganism (using HMMs)
- L-Glutamate + dTDP-3,4-dioxo-2,6-dideoxy-D-glucose <=> 2-Oxoglutarate + dTDP-3-amino-2,3,6-trideoxy-4-keto-D-glucose in the cytoplasm. dTDP-3-amino-2,3,6-trideoxy-4-keto-D-glucose:2-oxoglutarate aminotransferase, encoded by Cau_ji_chr_4471. Included by getKEGGModelForOrganism (using HMMs)
- L-Glutamate + dTDP-4-oxo-2,3,6-trideoxy-D-glucose <=> 2-Oxoglutarate + dTDP-4-amino-2,3,4,6-tetradeoxy-D-glucose in the cytoplasm. dTDP-4-amino-2,3,4,6-tetradeoxy-D-glucose:2-oxoglutarate aminotransferase, encoded by Cau_ji_chr_0137 or Cau_ji_chr_4485. Included by getKEGGModelForOrganism (using HMMs)
- dTDP-4-oxo-6-deoxy-D-glucose <=> 3,6-Dideoxy-3-oxo-dTDP-D-glucose in the cytoplasm. dTDP-4-dehydro-6-deoxy-alpha-D-glucopyranose:dTDP-3-dehydro-6-deoxy-alpha-D-glucopyranose isomerase, encoded by Cau_ji_chr_4410. Included by getKEGGModelForOrganism (using HMMs)
- dTDP-4-oxo-6-deoxy-D-glucose <=> dTDP-4-dehydro-beta-L-rhamnose in the cytoplasm. dTDP-4-dehydro-6-deoxy-alpha-D-glucose 3,5-epimerase;, encoded by Cau_ji_chr_4493 or Cau_ji_chr_4500. Included by getKEGGModelForOrganism (using HMMs)
- NADP+ + dTDP-L-rhamnose <=> NADPH + H+ + dTDP-4-dehydro-beta-L-rhamnose in the cytoplasm. dTDP-beta-L-rhamnose:NADP+ 4-oxidoreductase;, encoded by Cau_ji_chr_4493. Included by getKEGGModelForOrganism (using HMMs)
- H2O + 2 NAD+ + dTDP-glucose <=> 2 NADH + 2 H+ + dTDP-D-glucuronate in the cytoplasm. dTDP-glucose:NAD+ 6-oxidoreductase, encoded by Cau_ji_pla_0505 or Cau_ji_chr_3364. Included by getKEGGModelForOrganism (using HMMs)
- NADPH + H+ + dTDP-3,4-dioxo-2,6-dideoxy-D-glucose <=> NADP+ + dTDP-4-oxo-2,6-dideoxy-D-glucose in the cytoplasm. dTDP-4-oxo-2,6-dideoxy-D-glucose:NADP+ 3-oxidoreductase, encoded by Cau_ji_pla_0373 or Cau_ji_chr_0429. Included by getKEGGModelForOrganism (using HMMs)
- dTDP-6-deoxy-beta-L-talose <=> dTDP-L-rhamnose in the cytoplasm. dTDP-6-deoxy-beta-L-talose 4-epimerase, encoded by Cau_ji_pla_0530 or Cau_ji_chr_4117. Included by getKEGGModelForOrganism (using HMMs)
- NADPH + H+ + dTDP-3,4-dioxo-2,6-dideoxy-D-glucose <=> NADP+ + dTDP-4-oxo-2,6-dideoxy-D-allose in the cytoplasm. dTDP-4-oxo-2,6-dideoxy-D-allose:NADP+ 3-oxidoreductase, encoded by Cau_ji_chr_0226 or Cau_ji_chr_0974 or Cau_ji_chr_4552. Included by getKEGGModelForOrganism (using HMMs)
- NADPH + H+ + dTDP-4-oxo-2-deoxy-alpha-D-pentos-2-ene <=> NADP+ + dTDP-4-oxo-2-deoxy-beta-L-xylose in the cytoplasm. dTDP-4-oxo-2-deoxy-beta-L-xylose:NADP+ oxidoreductase, encoded by Cau_ji_chr_0226 or Cau_ji_chr_0974 or Cau_ji_chr_4552. Included by getKEGGModelForOrganism (using HMMs)

Genes: Cau_ji_chr_4487, Cau_ji_chr_1315, Cau_ji_chr_1636, Cau_ji_pla_0424, Cau_ji_chr_0137, Cau_ji_chr_4493, Cau_ji_pla_0373, Cau_ji_chr_0429, Cau_ji_chr_4410, Cau_ji_chr_4471, Cau_ji_chr_4486, Cau_ji_chr_4500, Cau_ji_chr_4485, Cau_ji_pla_0530, Cau_ji_chr_4117, Cau_ji_chr_0226, Cau_ji_chr_0974, Cau_ji_chr_4552, Cau_ji_pla_0505, Cau_ji_chr_3364